One subsystem of SRR22360833_bin.19 (ParkinsonLab/Chicken_microbiome), a genome-scale metabolic model of an organism or community that the file does not name: 5 reactions and 3 genes.

1. S-Adenosyl-L-methionine:uroporphyrin-III C-methyltransferase, EC 2.1.1.107
   UroporphyrinogenIII + 2 S-Adenosyl-L-methionine <-> H+ + 2 S-Adenosyl-homocysteine + Precorrin 2  (cytosol)
   Genes: k141_39342_7690_6986

2. S-adenosyl-L-methionine:uroporphyrinogen-III C-methyltransferase, EC 2.1.1.107
   UroporphyrinogenIII + S-Adenosyl-L-methionine <-> H+ + S-Adenosyl-homocysteine + Precorrin 1  (cytosol)
   Genes: k141_39342_7690_6986

3. S-adenosyl-L-methionine:precorrin-1 C-methyltransferase, EC 2.1.1.107
   S-Adenosyl-L-methionine + Precorrin 1 <-> S-Adenosyl-homocysteine + Precorrin 2  (cytosol)
   Genes: k141_39342_7690_6986

4. S-adenosyl-L-methionine:cobalt-precorrin-5B (C1)-methyltransferase, EC 2.1.1.195
   S-Adenosyl-L-methionine + Cobalt-precorrin 5B <-> S-Adenosyl-homocysteine + Cobalt-precorrin 6  (cytosol)
   Genes: k141_3248_7896_9002

5. cobyrinate:L-glutamine amido-ligase (ADP-forming), EC 6.3.5.11
   2 H2O + 2 ATP + 2 L-Glutamine + Cobyrinate -> 2 H+ + 2 ADP + 2 L-Glutamate + 2 Phosphate + Cob(II)yrinate diamide  (cytosol)
   Genes: k141_163916_9061_10368

Genes: k141_39342_7690_6986, k141_163916_9061_10368, k141_3248_7896_9002

Subsystem: cob(II)yrinate a,c-diamide biosynthesis I (early cobalt insertion)